One subsystem of 556499.3 (emmamglass/ProbioticsAndWomensHealth), a genome-scale metabolic model of Propionibacterium acidifaciens: 3 reactions and 7 genes.
The model file names no subsystems; reactions are grouped by the subsystem or pathway that their identifiers have in BiGG, VMH, KEGG or MetaCyc, so a group may be only a fragment of its pathway.
Identifiers like apre:CNX65_16235 are KEGG genes, often of other species, which seem to stand in for this genome's matching genes.

- Isobutyryl-CoA + N-desmethyl-4,5-desepoxy-maytansinol ⇌ N-demethyl--4,5-desepoxy-ansamitocin P-3 + CoA in the cytosol. R09854, encoded by apre:CNX65_16235 or ami:Amir_3191.
- Kanosamine 6-phosphate ⇌ Aminofructose 6-phosphate in the cytosol. rxn04442 (EC 5.3.1.-), encoded by pacd:EGX94_03910.
- ribose-5-phosphate + Aminofructose 6-phosphate ⇌ Iminoerythrose 4-phosphate + Sedoheptulose7-phosphate in the cytosol. 1-deoxy-1-imino-D-erythrose 4-phosphate synthase (EC 2.2.1.1), encoded by pacd:EGX94_03385 or pacd:EGX94_09285 or pacd:EGX94_09290 or apv:Apar_0129.

Genes: pacd:EGX94_03385, pacd:EGX94_09285, pacd:EGX94_09290, apv:Apar_0129, apre:CNX65_16235, ami:Amir_3191, pacd:EGX94_03910

Subsystem: Biosynthesis of ansamycins